One subsystem of YL27 (AGStecher/OMM12-Resource), a genome-scale metabolic model of an organism or community that the file does not name: 7 reactions and 2 genes.

1. L-Aspartate:2-oxoglutarate aminotransferase, EC 2.6.1.1
   2-Oxoglutarate + L-Aspartate <-> L-Glutamate + Oxaloacetate  (cytosol)
   Genes: QQR10313_1
   KEGG R00355; MetaNetX MNXR96079

2. L-Phenylalanine:2-oxoglutarate aminotransferase, EC 2.6.1.1, 2.6.1.57, 2.6.1.27
   2-Oxoglutarate + L-Phenylalanine <-> L-Glutamate + Phenylpyruvate  (cytosol)
   Genes: QQR10070_1 or QQR10313_1
   MetaNetX MNXR102631

3. L-Tyrosine:2-oxoglutarate aminotransferase, EC 2.6.1.1
   2-Oxoglutarate + L-Tyrosine <-> L-Glutamate + p-hydroxyphenylpyruvate  (cytosol)
   Genes: QQR10070_1 or QQR10313_1
   KEGG R00734; MetaNetX MNXR105000

4. L-Cysteine:2-oxoglutarate aminotransferase, EC 2.6.1.1
   2-Oxoglutarate + L-Cysteine <-> L-Glutamate + Mercaptopyruvate  (cytosol)
   Genes: QQR10313_1
   KEGG R00895, R00896; MetaNetX MNXR96990

5. L-Cysteate:2-oxoglutarate aminotransferase, EC 2.6.1.1
   2-Oxoglutarate + L-Cysteate <-> L-Glutamate + 3-Sulfopyruvate  (cytosol)
   Genes: QQR10313_1
   KEGG R02433; MetaNetX MNXR95161

6. 3-Sulfino-L-alanine:2-oxoglutarate aminotransferase, EC 2.6.1.1
   2-Oxoglutarate + 3-Sulfinoalanine <-> L-Glutamate + 3-Sulfinopyruvate  (cytosol)
   Genes: QQR10313_1
   KEGG R02619; MetaNetX MNXR107620

7. L-erythro-4-Hydroxyglutamate:2-oxoglutarate aminotransferase, EC 2.6.1.1
   2-Oxoglutarate + (2S,4R)-2-amino-4-hydroxypentanedioate <-> L-Glutamate + (2R)-2-hydroxy-4-oxopentanedioate  (cytosol)
   Genes: QQR10313_1

Genes: QQR10313_1, QQR10070_1

Subsystem: sulfolactate degradation III